CAG-269_sp944387495 (ParkinsonLab/Chicken_microbiome): thiazole component of thiamine diphosphate biosynthesis II
Organism: an organism or community that the file does not name
3 reactions and 2 genes.

1. 1-Deoxy-D-xylulose-5-phosphate pyruvate-lyase (carboxylating) (rxn03909_c0), EC 2.2.1.7, 4.1.3.37
   H+ + Pyruvate + Glyceraldehyde3-phosphate → CO2 + 1-deoxy-D-xylulose5-phosphate  (cytosol)
   Genes: k141_436_1_1683
   KEGG R05636; MetaNetX MNXR97831

2. RXN-9787 (rxn25837_c0), EC 2.8.1.7
   L-Cysteine + a [ThiI sulfur-carrier protein]-L-cysteine → L-Alanine + a ThiI persulfide  (cytosol)
   Genes: k141_155_2454_1333

3. RXN-9788 (rxn25838_c0), EC 2.8.1.7
   a ThiI persulfide + Adenylated-ThiS-Proteins + 2 Reducedferredoxin → AMP + a [ThiI sulfur-carrier protein]-L-cysteine + C-terminal Gly-NH-CH(2)-C(O)SH residue + 2 Oxidizedferredoxin  (cytosol)
   Genes: k141_155_2454_1333

Genes: k141_436_1_1683, k141_155_2454_1333